SRR22360817_bin.27 (ParkinsonLab/Chicken_microbiome): N10-formyl-tetrahydrofolate biosynthesis
Organism: an organism or community that the file does not name
4 reactions and 2 genes.

1. 5-Methyltetrahydrofolate:L-homocysteine S-methyltransferase, EC 2.1.1.13
   Homocysteine + 5-Methyltetrahydrofolate => L-Methionine + Tetrahydrofolate  (cytosol)
   Genes: k141_23364_103_1608
   KEGG R00946; MetaNetX MNXR101481

2. 5,10-methylenetetrahydrofolate:NADP+ oxidoreductase, EC 1.5.1.5
   NADP + 5-10-Methylenetetrahydrofolate <=> NADPH + 5-10-Methenyltetrahydrofolate  (cytosol)
   Genes: k141_25356_2_796
   KEGG R01220; MetaNetX MNXR101749

3. 5,10-Methenyltetrahydrofolate 5-hydrolase(decyclizing), EC 3.5.4.9
   H2O + 5-10-Methenyltetrahydrofolate <=> H+ + 10-Formyltetrahydrofolate  (cytosol)
   Genes: k141_25356_2_796
   KEGG R01655; MetaNetX MNXR101748

4. 5-methyltetrahydropteroyltri-L-glutamate:L-selenohomocysteine Se-methyltransferase, EC 2.1.1.13
   5-Methyltetrahydropteroyltri-L-glutamate + Selenohomocysteine <=> Selenomethionine + Tetrahydropteroyltri-L-glutamate  (cytosol)
   Genes: k141_23364_103_1608